One subsystem of ModelinRefCondition_ahdt (SystemsBioinformatics/cbmpy), a genome-scale metabolic model of an organism or community that the file does not name: 6 reactions.
The model file names no subsystems; reactions are grouped by the subsystem or pathway that their identifiers have in BiGG, VMH, KEGG or MetaCyc, so a group may be only a fragment of its pathway.

1. adenylyl-sulfate kinase, EC 2.7.1.25
   ATP + Adenosine 5'-phosphosulfate => ADP + H+ + 3'-Phosphoadenylyl sulfate  (cytosol)

2. phosphoadenylyl-sulfate reductase (thioredoxin), EC 1.8.4.8
   3'-Phosphoadenylyl sulfate + Reduced thioredoxin => 2 H+ + Adenosine 3',5'-bisphosphate + Sulfite + Oxidized thioredoxin  (cytosol)

3. 3',5'-bisphosphate nucleotidase, EC 3.1.3.7, 3.1.3.97
   H2O + Adenosine 3',5'-bisphosphate => Phosphate + AMP  (cytosol)

4. Alanyl aminopeptidase (cys-gly), EC 3.4.11.1, 3.4.11.2, 3.4.11.23
   Cys-Gly + H2O => Glycine + L-Cysteine  (cytosol)

5. cysteine transaminase, EC 2.6.1.1, 2.6.1.3
   2-Oxoglutarate + L-Cysteine <=> L-Glutamate + Mercaptopyruvate  (cytosol)

6. cysteine synthase, EC 2.5.1.47, 2.5.1.65
   O-Acetyl-L-serine + Hydrogen sulfide => H+ + Acetate + L-Cysteine  (cytosol)

Subsystem: Cysteine Metabolism